# Glutathione metabolism - Mycoplasmopsis fermentans JER
KEGG pathway mfr00480
Organism: Mycoplasmopsis fermentans JER (Prokaryotes > Bacteria > Mycoplasmatota > Mycoplasmopsis)
Genes are placed on KEGG's reference pathway by orthology. The organism may not use every step.
Class: Metabolism > Metabolism of other amino acids

## Reactions
Cys-Gly => Glycine + L-Cysteine. Cys-Gly + H2O <=> L-Cysteine + Glycine (R00899, EC 3.4.11.1). Catalysed by leucyl aminopeptidase: MFE_02350, MFE_07510.
R-S-Cysteinylglycine => S-Substituted L-cysteine + Glycine. R-S-Cysteinylglycine + H2O <=> S-Substituted L-cysteine + Glycine (R04951, EC 3.4.11.1). Catalysed by leucyl aminopeptidase: MFE_02350, MFE_07510.
